ecModel (SysBioChalmers/EnzymeConstrained_humanModels): Vitamin E metabolism (part 3 of 3)
Organism: Homo sapiens
360 reactions and 32 genes.

- 1.8769e-05 prot_P55084 [extracellular] + pmet_HMR_6484 [mitochondria] => 9-carboxy-alpha-chromanol [mitochondria] + acetyl-CoA [mitochondria] + AMP [mitochondria] + H2O2 [mitochondria] + NADH [mitochondria] + PPi [mitochondria]. (No11), encoded by HADHB.
- 1.5288e-07 prot_Q16836 [extracellular] + pmet_HMR_6484 [mitochondria] => 9-carboxy-alpha-chromanol [mitochondria] + acetyl-CoA [mitochondria] + AMP [mitochondria] + H2O2 [mitochondria] + NADH [mitochondria] + PPi [mitochondria]. (No12), encoded by HADH.
- 0.0095785 prot_O14975 [extracellular] + pmet_HMR_6484 [mitochondria] => 9-carboxy-alpha-chromanol [mitochondria] + acetyl-CoA [mitochondria] + AMP [mitochondria] + H2O2 [mitochondria] + NADH [mitochondria] + PPi [mitochondria]. (No13), encoded by SLC27A2.
- 4.6296e-05 prot_Q5K4L6 [extracellular] + pmet_HMR_6484 [mitochondria] => 9-carboxy-alpha-chromanol [mitochondria] + acetyl-CoA [mitochondria] + AMP [mitochondria] + H2O2 [mitochondria] + NADH [mitochondria] + PPi [mitochondria]. (No14), encoded by SLC27A3.
- 4.6296e-05 prot_Q4L235 [extracellular] + pmet_HMR_6484 [mitochondria] => 9-carboxy-alpha-chromanol [mitochondria] + acetyl-CoA [mitochondria] + AMP [mitochondria] + H2O2 [mitochondria] + NADH [mitochondria] + PPi [mitochondria]. (No15), encoded by AASDH.
- 12.8601 prot_Q15067 [extracellular] + pmet_HMR_6484 [mitochondria] => 9-carboxy-alpha-chromanol [mitochondria] + acetyl-CoA [mitochondria] + AMP [mitochondria] + H2O2 [mitochondria] + NADH [mitochondria] + PPi [mitochondria]. (No16), encoded by ACOX1.
- 4.6296e-05 prot_Q96CM8 [extracellular] + pmet_HMR_6484 [mitochondria] => 9-carboxy-alpha-chromanol [mitochondria] + acetyl-CoA [mitochondria] + AMP [mitochondria] + H2O2 [mitochondria] + NADH [mitochondria] + PPi [mitochondria]. (No17), encoded by ACSF2.
- 4.6296e-05 prot_Q6P1M0 [extracellular] + pmet_HMR_6484 [mitochondria] => 9-carboxy-alpha-chromanol [mitochondria] + acetyl-CoA [mitochondria] + AMP [mitochondria] + H2O2 [mitochondria] + NADH [mitochondria] + PPi [mitochondria]. (No18), encoded by SLC27A4.
- 1.8769e-05 prot_P42765 [extracellular] + pmet_HMR_6484 [mitochondria] => 9-carboxy-alpha-chromanol [mitochondria] + acetyl-CoA [mitochondria] + AMP [mitochondria] + H2O2 [mitochondria] + NADH [mitochondria] + PPi [mitochondria]. (No19), encoded by ACAA2.
- 4.6296e-05 prot_Q4G176 [extracellular] + pmet_HMR_6484 [mitochondria] => 9-carboxy-alpha-chromanol [mitochondria] + acetyl-CoA [mitochondria] + AMP [mitochondria] + H2O2 [mitochondria] + NADH [mitochondria] + PPi [mitochondria]. (No20), encoded by ACSF3.
- 8.4175e-07 prot_Q8N9L9 [extracellular] + pmet_HMR_6484 [mitochondria] => 9-carboxy-alpha-chromanol [mitochondria] + acetyl-CoA [mitochondria] + AMP [mitochondria] + H2O2 [mitochondria] + NADH [mitochondria] + PPi [mitochondria]. (No21), encoded by ACOT4.
- 8.4175e-07 prot_Q86TX2 [extracellular] + pmet_HMR_6484 [mitochondria] => 9-carboxy-alpha-chromanol [mitochondria] + acetyl-CoA [mitochondria] + AMP [mitochondria] + H2O2 [mitochondria] + NADH [mitochondria] + PPi [mitochondria]. (No22), encoded by ACOT1.
- 4.5612e-06 prot_Q9UHK6 [extracellular] + pmet_HMR_6484 [mitochondria] => 9-carboxy-alpha-chromanol [mitochondria] + acetyl-CoA [mitochondria] + AMP [mitochondria] + H2O2 [mitochondria] + NADH [mitochondria] + PPi [mitochondria]. (No23), encoded by AMACR.
- alpha-tocotrienol [cytosol] + H+ [cytosol] + NADPH [cytosol] + O2 [cytosol] + 0.0006065 prot_Q9HBI6 [extracellular] => 13-hydroxy-alpha-tocotrienol [cytosol] + H2O [cytosol] + NADP+ [cytosol]. (No1), encoded by CYP4F11.
- 13-hydroxy-alpha-tocotrienol [cytosol] + NADPH [cytosol] + O2 [cytosol] + 0.0006065 prot_Q9HBI6 [extracellular] => 13-carboxy-alpha-tocotrienol [cytosol] + H+ [cytosol] + H2O [cytosol] + NADP+ [cytosol]. (No1), encoded by CYP4F11.
- alpha-tocotrienol [endoplasmic reticulum] + H+ [endoplasmic reticulum] + NADPH [endoplasmic reticulum] + O2 [endoplasmic reticulum] + 0.0006065 prot_Q9HBI6 [extracellular] => 13-hydroxy-alpha-tocotrienol [endoplasmic reticulum] + H2O [endoplasmic reticulum] + NADP+ [endoplasmic reticulum]. (No1), encoded by CYP4F11.
- 13-hydroxy-alpha-tocotrienol [endoplasmic reticulum] + NADPH [endoplasmic reticulum] + O2 [endoplasmic reticulum] + 0.0006065 prot_Q9HBI6 [extracellular] => 13-carboxy-alpha-tocotrienol [endoplasmic reticulum] + H+ [endoplasmic reticulum] + H2O [endoplasmic reticulum] + NADP+ [endoplasmic reticulum]. (No1), encoded by CYP4F11.
- 13-carboxy-alpha-tocotrienol + ATP + CoA + 3 H+ + H2O + NAD+ + O2 => pmet_HMR_6432 in the mitochondria. (arm), encoded by ACAA1 or HSD17B10 or HADHA or ACOX3 or ACOT7 or ACOT8 or ACOT2 or ECHS1 or SLC27A1 or HSD17B4 or HADHB or HADH or SLC27A2 or SLC27A3 or AASDH or ACOX1 or ACSF2 or SLC27A4 or ACAA2 or ACSF3 or ACOT4 or ACOT1 or AMACR.
- 1.8769e-05 prot_P09110 [extracellular] + pmet_HMR_6432 [mitochondria] => 11-carboxy-alpha-tocotrienol [mitochondria] + AMP [mitochondria] + H2O2 [mitochondria] + NADH [mitochondria] + PPi [mitochondria] + propanoyl-CoA [mitochondria]. (No1), encoded by ACAA1.
- 11-carboxy-alpha-tocotrienol + ATP + CoA + H+ + H2O + NAD+ + O2 => pmet_HMR_6433 in the mitochondria. (arm), encoded by ACAA1 or HSD17B10 or HADHA or ACOX3 or ACOT7 or ACOT8 or DECR1 or ACOT2 or ECHS1 or SLC27A1 or HSD17B4 or HADHB or HADH or SLC27A2 or SLC27A3 or AASDH or ACOX1 or ACSF2 or SLC27A4 or ACAA2 or ECI1 or ACSF3 or ACOT4 or ACOT1 or ECI2 or AMACR or DECR2.
- 1.8769e-05 prot_P09110 [extracellular] + pmet_HMR_6433 [mitochondria] => 9-carboxy-alpha-tocotrienol [mitochondria] + acetyl-CoA [mitochondria] + AMP [mitochondria] + H2O2 [mitochondria] + NADH [mitochondria] + PPi [mitochondria]. (No1), encoded by ACAA1.
- 9-carboxy-alpha-tocotrienol + ATP + CoA + 3 H+ + H2O + NAD+ + O2 => 7-carboxy-alpha-tocotrienol + AMP + H2O2 + NADH + PPi + propanoyl-CoA in the mitochondria. HMR_6434, no gene assigned.
- 7-carboxy-alpha-tocotrienol + ATP + CoA + 3 H+ + H2O + NAD+ + O2 => pmet_HMR_6435 in the mitochondria. (arm), encoded by ACAA1 or HSD17B10 or HADHA or ACOX3 or ACOT7 or ACOT8 or DECR1 or ACOT2 or ECHS1 or SLC27A1 or HSD17B4 or HADHB or HADH or SLC27A2 or SLC27A3 or AASDH or ACOX1 or ACSF2 or SLC27A4 or ACAA2 or ECI1 or ACSF3 or ACOT4 or ACOT1 or ECI2 or AMACR or DECR2.
- 1.8769e-05 prot_P09110 [extracellular] + pmet_HMR_6435 [mitochondria] => 5-carboxy-alpha-chromanol [mitochondria] + acetyl-CoA [mitochondria] + AMP [mitochondria] + H2O2 [mitochondria] + NADH [mitochondria] + PPi [mitochondria]. (No1), encoded by ACAA1.
- 1.5288e-07 prot_Q99714 [extracellular] + pmet_HMR_6435 [mitochondria] => 5-carboxy-alpha-chromanol [mitochondria] + acetyl-CoA [mitochondria] + AMP [mitochondria] + H2O2 [mitochondria] + NADH [mitochondria] + PPi [mitochondria]. (No2), encoded by HSD17B10.
- 2.3837e-06 prot_P40939 [extracellular] + pmet_HMR_6435 [mitochondria] => 5-carboxy-alpha-chromanol [mitochondria] + acetyl-CoA [mitochondria] + AMP [mitochondria] + H2O2 [mitochondria] + NADH [mitochondria] + PPi [mitochondria]. (No3), encoded by HADHA.
- 12.8601 prot_O15254 [extracellular] + pmet_HMR_6435 [mitochondria] => 5-carboxy-alpha-chromanol [mitochondria] + acetyl-CoA [mitochondria] + AMP [mitochondria] + H2O2 [mitochondria] + NADH [mitochondria] + PPi [mitochondria]. (No4), encoded by ACOX3.
- 8.4175e-07 prot_O00154 [extracellular] + pmet_HMR_6435 [mitochondria] => 5-carboxy-alpha-chromanol [mitochondria] + acetyl-CoA [mitochondria] + AMP [mitochondria] + H2O2 [mitochondria] + NADH [mitochondria] + PPi [mitochondria]. (No5), encoded by ACOT7.
- 1.5964e-07 prot_O14734 [extracellular] + pmet_HMR_6435 [mitochondria] => 5-carboxy-alpha-chromanol [mitochondria] + acetyl-CoA [mitochondria] + AMP [mitochondria] + H2O2 [mitochondria] + NADH [mitochondria] + PPi [mitochondria]. (No6), encoded by ACOT8.
- 6.4094e-05 prot_Q16698 [extracellular] + pmet_HMR_6435 [mitochondria] => 5-carboxy-alpha-chromanol [mitochondria] + acetyl-CoA [mitochondria] + AMP [mitochondria] + H2O2 [mitochondria] + NADH [mitochondria] + PPi [mitochondria]. (No7), encoded by DECR1.
- 8.4175e-07 prot_P49753 [extracellular] + pmet_HMR_6435 [mitochondria] => 5-carboxy-alpha-chromanol [mitochondria] + acetyl-CoA [mitochondria] + AMP [mitochondria] + H2O2 [mitochondria] + NADH [mitochondria] + PPi [mitochondria]. (No8), encoded by ACOT2.
- 4.9017e-08 prot_P30084 [extracellular] + pmet_HMR_6435 [mitochondria] => 5-carboxy-alpha-chromanol [mitochondria] + acetyl-CoA [mitochondria] + AMP [mitochondria] + H2O2 [mitochondria] + NADH [mitochondria] + PPi [mitochondria]. (No9), encoded by ECHS1.
- 4.6296e-05 prot_Q6PCB7 [extracellular] + pmet_HMR_6435 [mitochondria] => 5-carboxy-alpha-chromanol [mitochondria] + acetyl-CoA [mitochondria] + AMP [mitochondria] + H2O2 [mitochondria] + NADH [mitochondria] + PPi [mitochondria]. (No10), encoded by SLC27A1.
- 1.4172e-06 prot_P51659 [extracellular] + pmet_HMR_6435 [mitochondria] => 5-carboxy-alpha-chromanol [mitochondria] + acetyl-CoA [mitochondria] + AMP [mitochondria] + H2O2 [mitochondria] + NADH [mitochondria] + PPi [mitochondria]. (No11), encoded by HSD17B4.
- 1.8769e-05 prot_P55084 [extracellular] + pmet_HMR_6435 [mitochondria] => 5-carboxy-alpha-chromanol [mitochondria] + acetyl-CoA [mitochondria] + AMP [mitochondria] + H2O2 [mitochondria] + NADH [mitochondria] + PPi [mitochondria]. (No12), encoded by HADHB.
- 1.5288e-07 prot_Q16836 [extracellular] + pmet_HMR_6435 [mitochondria] => 5-carboxy-alpha-chromanol [mitochondria] + acetyl-CoA [mitochondria] + AMP [mitochondria] + H2O2 [mitochondria] + NADH [mitochondria] + PPi [mitochondria]. (No13), encoded by HADH.
- 0.0095785 prot_O14975 [extracellular] + pmet_HMR_6435 [mitochondria] => 5-carboxy-alpha-chromanol [mitochondria] + acetyl-CoA [mitochondria] + AMP [mitochondria] + H2O2 [mitochondria] + NADH [mitochondria] + PPi [mitochondria]. (No14), encoded by SLC27A2.
- 4.6296e-05 prot_Q5K4L6 [extracellular] + pmet_HMR_6435 [mitochondria] => 5-carboxy-alpha-chromanol [mitochondria] + acetyl-CoA [mitochondria] + AMP [mitochondria] + H2O2 [mitochondria] + NADH [mitochondria] + PPi [mitochondria]. (No15), encoded by SLC27A3.
- 4.6296e-05 prot_Q4L235 [extracellular] + pmet_HMR_6435 [mitochondria] => 5-carboxy-alpha-chromanol [mitochondria] + acetyl-CoA [mitochondria] + AMP [mitochondria] + H2O2 [mitochondria] + NADH [mitochondria] + PPi [mitochondria]. (No16), encoded by AASDH.
- 12.8601 prot_Q15067 [extracellular] + pmet_HMR_6435 [mitochondria] => 5-carboxy-alpha-chromanol [mitochondria] + acetyl-CoA [mitochondria] + AMP [mitochondria] + H2O2 [mitochondria] + NADH [mitochondria] + PPi [mitochondria]. (No17), encoded by ACOX1.
- 4.6296e-05 prot_Q96CM8 [extracellular] + pmet_HMR_6435 [mitochondria] => 5-carboxy-alpha-chromanol [mitochondria] + acetyl-CoA [mitochondria] + AMP [mitochondria] + H2O2 [mitochondria] + NADH [mitochondria] + PPi [mitochondria]. (No18), encoded by ACSF2.
- 4.6296e-05 prot_Q6P1M0 [extracellular] + pmet_HMR_6435 [mitochondria] => 5-carboxy-alpha-chromanol [mitochondria] + acetyl-CoA [mitochondria] + AMP [mitochondria] + H2O2 [mitochondria] + NADH [mitochondria] + PPi [mitochondria]. (No19), encoded by SLC27A4.
- 1.8769e-05 prot_P42765 [extracellular] + pmet_HMR_6435 [mitochondria] => 5-carboxy-alpha-chromanol [mitochondria] + acetyl-CoA [mitochondria] + AMP [mitochondria] + H2O2 [mitochondria] + NADH [mitochondria] + PPi [mitochondria]. (No20), encoded by ACAA2.
- 1.0175e-05 prot_P42126 [extracellular] + pmet_HMR_6435 [mitochondria] => 5-carboxy-alpha-chromanol [mitochondria] + acetyl-CoA [mitochondria] + AMP [mitochondria] + H2O2 [mitochondria] + NADH [mitochondria] + PPi [mitochondria]. (No21), encoded by ECI1.
- 4.6296e-05 prot_Q4G176 [extracellular] + pmet_HMR_6435 [mitochondria] => 5-carboxy-alpha-chromanol [mitochondria] + acetyl-CoA [mitochondria] + AMP [mitochondria] + H2O2 [mitochondria] + NADH [mitochondria] + PPi [mitochondria]. (No22), encoded by ACSF3.
- 8.4175e-07 prot_Q8N9L9 [extracellular] + pmet_HMR_6435 [mitochondria] => 5-carboxy-alpha-chromanol [mitochondria] + acetyl-CoA [mitochondria] + AMP [mitochondria] + H2O2 [mitochondria] + NADH [mitochondria] + PPi [mitochondria]. (No23), encoded by ACOT4.
- 8.4175e-07 prot_Q86TX2 [extracellular] + pmet_HMR_6435 [mitochondria] => 5-carboxy-alpha-chromanol [mitochondria] + acetyl-CoA [mitochondria] + AMP [mitochondria] + H2O2 [mitochondria] + NADH [mitochondria] + PPi [mitochondria]. (No24), encoded by ACOT1.
- 1.0175e-05 prot_O75521 [extracellular] + pmet_HMR_6435 [mitochondria] => 5-carboxy-alpha-chromanol [mitochondria] + acetyl-CoA [mitochondria] + AMP [mitochondria] + H2O2 [mitochondria] + NADH [mitochondria] + PPi [mitochondria]. (No25), encoded by ECI2.
- 4.5612e-06 prot_Q9UHK6 [extracellular] + pmet_HMR_6435 [mitochondria] => 5-carboxy-alpha-chromanol [mitochondria] + acetyl-CoA [mitochondria] + AMP [mitochondria] + H2O2 [mitochondria] + NADH [mitochondria] + PPi [mitochondria]. (No26), encoded by AMACR.
- 6.4094e-05 prot_Q9NUI1 [extracellular] + pmet_HMR_6435 [mitochondria] => 5-carboxy-alpha-chromanol [mitochondria] + acetyl-CoA [mitochondria] + AMP [mitochondria] + H2O2 [mitochondria] + NADH [mitochondria] + PPi [mitochondria]. (No27), encoded by DECR2.
- 1.5288e-07 prot_Q99714 [extracellular] + pmet_HMR_6433 [mitochondria] => 9-carboxy-alpha-tocotrienol [mitochondria] + acetyl-CoA [mitochondria] + AMP [mitochondria] + H2O2 [mitochondria] + NADH [mitochondria] + PPi [mitochondria]. (No2), encoded by HSD17B10.
- 2.3837e-06 prot_P40939 [extracellular] + pmet_HMR_6433 [mitochondria] => 9-carboxy-alpha-tocotrienol [mitochondria] + acetyl-CoA [mitochondria] + AMP [mitochondria] + H2O2 [mitochondria] + NADH [mitochondria] + PPi [mitochondria]. (No3), encoded by HADHA.
- 12.8601 prot_O15254 [extracellular] + pmet_HMR_6433 [mitochondria] => 9-carboxy-alpha-tocotrienol [mitochondria] + acetyl-CoA [mitochondria] + AMP [mitochondria] + H2O2 [mitochondria] + NADH [mitochondria] + PPi [mitochondria]. (No4), encoded by ACOX3.
- 8.4175e-07 prot_O00154 [extracellular] + pmet_HMR_6433 [mitochondria] => 9-carboxy-alpha-tocotrienol [mitochondria] + acetyl-CoA [mitochondria] + AMP [mitochondria] + H2O2 [mitochondria] + NADH [mitochondria] + PPi [mitochondria]. (No5), encoded by ACOT7.
- 1.5964e-07 prot_O14734 [extracellular] + pmet_HMR_6433 [mitochondria] => 9-carboxy-alpha-tocotrienol [mitochondria] + acetyl-CoA [mitochondria] + AMP [mitochondria] + H2O2 [mitochondria] + NADH [mitochondria] + PPi [mitochondria]. (No6), encoded by ACOT8.
- 6.4094e-05 prot_Q16698 [extracellular] + pmet_HMR_6433 [mitochondria] => 9-carboxy-alpha-tocotrienol [mitochondria] + acetyl-CoA [mitochondria] + AMP [mitochondria] + H2O2 [mitochondria] + NADH [mitochondria] + PPi [mitochondria]. (No7), encoded by DECR1.
- 8.4175e-07 prot_P49753 [extracellular] + pmet_HMR_6433 [mitochondria] => 9-carboxy-alpha-tocotrienol [mitochondria] + acetyl-CoA [mitochondria] + AMP [mitochondria] + H2O2 [mitochondria] + NADH [mitochondria] + PPi [mitochondria]. (No8), encoded by ACOT2.
- 4.9017e-08 prot_P30084 [extracellular] + pmet_HMR_6433 [mitochondria] => 9-carboxy-alpha-tocotrienol [mitochondria] + acetyl-CoA [mitochondria] + AMP [mitochondria] + H2O2 [mitochondria] + NADH [mitochondria] + PPi [mitochondria]. (No9), encoded by ECHS1.
- 4.6296e-05 prot_Q6PCB7 [extracellular] + pmet_HMR_6433 [mitochondria] => 9-carboxy-alpha-tocotrienol [mitochondria] + acetyl-CoA [mitochondria] + AMP [mitochondria] + H2O2 [mitochondria] + NADH [mitochondria] + PPi [mitochondria]. (No10), encoded by SLC27A1.
- 1.4172e-06 prot_P51659 [extracellular] + pmet_HMR_6433 [mitochondria] => 9-carboxy-alpha-tocotrienol [mitochondria] + acetyl-CoA [mitochondria] + AMP [mitochondria] + H2O2 [mitochondria] + NADH [mitochondria] + PPi [mitochondria]. (No11), encoded by HSD17B4.
- 1.8769e-05 prot_P55084 [extracellular] + pmet_HMR_6433 [mitochondria] => 9-carboxy-alpha-tocotrienol [mitochondria] + acetyl-CoA [mitochondria] + AMP [mitochondria] + H2O2 [mitochondria] + NADH [mitochondria] + PPi [mitochondria]. (No12), encoded by HADHB.
- 1.5288e-07 prot_Q16836 [extracellular] + pmet_HMR_6433 [mitochondria] => 9-carboxy-alpha-tocotrienol [mitochondria] + acetyl-CoA [mitochondria] + AMP [mitochondria] + H2O2 [mitochondria] + NADH [mitochondria] + PPi [mitochondria]. (No13), encoded by HADH.
- 0.0095785 prot_O14975 [extracellular] + pmet_HMR_6433 [mitochondria] => 9-carboxy-alpha-tocotrienol [mitochondria] + acetyl-CoA [mitochondria] + AMP [mitochondria] + H2O2 [mitochondria] + NADH [mitochondria] + PPi [mitochondria]. (No14), encoded by SLC27A2.
- 4.6296e-05 prot_Q5K4L6 [extracellular] + pmet_HMR_6433 [mitochondria] => 9-carboxy-alpha-tocotrienol [mitochondria] + acetyl-CoA [mitochondria] + AMP [mitochondria] + H2O2 [mitochondria] + NADH [mitochondria] + PPi [mitochondria]. (No15), encoded by SLC27A3.
- 4.6296e-05 prot_Q4L235 [extracellular] + pmet_HMR_6433 [mitochondria] => 9-carboxy-alpha-tocotrienol [mitochondria] + acetyl-CoA [mitochondria] + AMP [mitochondria] + H2O2 [mitochondria] + NADH [mitochondria] + PPi [mitochondria]. (No16), encoded by AASDH.
- 12.8601 prot_Q15067 [extracellular] + pmet_HMR_6433 [mitochondria] => 9-carboxy-alpha-tocotrienol [mitochondria] + acetyl-CoA [mitochondria] + AMP [mitochondria] + H2O2 [mitochondria] + NADH [mitochondria] + PPi [mitochondria]. (No17), encoded by ACOX1.
- 4.6296e-05 prot_Q96CM8 [extracellular] + pmet_HMR_6433 [mitochondria] => 9-carboxy-alpha-tocotrienol [mitochondria] + acetyl-CoA [mitochondria] + AMP [mitochondria] + H2O2 [mitochondria] + NADH [mitochondria] + PPi [mitochondria]. (No18), encoded by ACSF2.
- 4.6296e-05 prot_Q6P1M0 [extracellular] + pmet_HMR_6433 [mitochondria] => 9-carboxy-alpha-tocotrienol [mitochondria] + acetyl-CoA [mitochondria] + AMP [mitochondria] + H2O2 [mitochondria] + NADH [mitochondria] + PPi [mitochondria]. (No19), encoded by SLC27A4.
- 1.8769e-05 prot_P42765 [extracellular] + pmet_HMR_6433 [mitochondria] => 9-carboxy-alpha-tocotrienol [mitochondria] + acetyl-CoA [mitochondria] + AMP [mitochondria] + H2O2 [mitochondria] + NADH [mitochondria] + PPi [mitochondria]. (No20), encoded by ACAA2.
- 1.0175e-05 prot_P42126 [extracellular] + pmet_HMR_6433 [mitochondria] => 9-carboxy-alpha-tocotrienol [mitochondria] + acetyl-CoA [mitochondria] + AMP [mitochondria] + H2O2 [mitochondria] + NADH [mitochondria] + PPi [mitochondria]. (No21), encoded by ECI1.
- 4.6296e-05 prot_Q4G176 [extracellular] + pmet_HMR_6433 [mitochondria] => 9-carboxy-alpha-tocotrienol [mitochondria] + acetyl-CoA [mitochondria] + AMP [mitochondria] + H2O2 [mitochondria] + NADH [mitochondria] + PPi [mitochondria]. (No22), encoded by ACSF3.
- 8.4175e-07 prot_Q8N9L9 [extracellular] + pmet_HMR_6433 [mitochondria] => 9-carboxy-alpha-tocotrienol [mitochondria] + acetyl-CoA [mitochondria] + AMP [mitochondria] + H2O2 [mitochondria] + NADH [mitochondria] + PPi [mitochondria]. (No23), encoded by ACOT4.
- 8.4175e-07 prot_Q86TX2 [extracellular] + pmet_HMR_6433 [mitochondria] => 9-carboxy-alpha-tocotrienol [mitochondria] + acetyl-CoA [mitochondria] + AMP [mitochondria] + H2O2 [mitochondria] + NADH [mitochondria] + PPi [mitochondria]. (No24), encoded by ACOT1.
- 1.0175e-05 prot_O75521 [extracellular] + pmet_HMR_6433 [mitochondria] => 9-carboxy-alpha-tocotrienol [mitochondria] + acetyl-CoA [mitochondria] + AMP [mitochondria] + H2O2 [mitochondria] + NADH [mitochondria] + PPi [mitochondria]. (No25), encoded by ECI2.
- 4.5612e-06 prot_Q9UHK6 [extracellular] + pmet_HMR_6433 [mitochondria] => 9-carboxy-alpha-tocotrienol [mitochondria] + acetyl-CoA [mitochondria] + AMP [mitochondria] + H2O2 [mitochondria] + NADH [mitochondria] + PPi [mitochondria]. (No26), encoded by AMACR.
- 6.4094e-05 prot_Q9NUI1 [extracellular] + pmet_HMR_6433 [mitochondria] => 9-carboxy-alpha-tocotrienol [mitochondria] + acetyl-CoA [mitochondria] + AMP [mitochondria] + H2O2 [mitochondria] + NADH [mitochondria] + PPi [mitochondria]. (No27), encoded by DECR2.
- 1.5288e-07 prot_Q99714 [extracellular] + pmet_HMR_6432 [mitochondria] => 11-carboxy-alpha-tocotrienol [mitochondria] + AMP [mitochondria] + H2O2 [mitochondria] + NADH [mitochondria] + PPi [mitochondria] + propanoyl-CoA [mitochondria]. (No2), encoded by HSD17B10.
- 2.3837e-06 prot_P40939 [extracellular] + pmet_HMR_6432 [mitochondria] => 11-carboxy-alpha-tocotrienol [mitochondria] + AMP [mitochondria] + H2O2 [mitochondria] + NADH [mitochondria] + PPi [mitochondria] + propanoyl-CoA [mitochondria]. (No3), encoded by HADHA.
- 12.8601 prot_O15254 [extracellular] + pmet_HMR_6432 [mitochondria] => 11-carboxy-alpha-tocotrienol [mitochondria] + AMP [mitochondria] + H2O2 [mitochondria] + NADH [mitochondria] + PPi [mitochondria] + propanoyl-CoA [mitochondria]. (No4), encoded by ACOX3.
- 8.4175e-07 prot_O00154 [extracellular] + pmet_HMR_6432 [mitochondria] => 11-carboxy-alpha-tocotrienol [mitochondria] + AMP [mitochondria] + H2O2 [mitochondria] + NADH [mitochondria] + PPi [mitochondria] + propanoyl-CoA [mitochondria]. (No5), encoded by ACOT7.
- 1.5964e-07 prot_O14734 [extracellular] + pmet_HMR_6432 [mitochondria] => 11-carboxy-alpha-tocotrienol [mitochondria] + AMP [mitochondria] + H2O2 [mitochondria] + NADH [mitochondria] + PPi [mitochondria] + propanoyl-CoA [mitochondria]. (No6), encoded by ACOT8.
- 8.4175e-07 prot_P49753 [extracellular] + pmet_HMR_6432 [mitochondria] => 11-carboxy-alpha-tocotrienol [mitochondria] + AMP [mitochondria] + H2O2 [mitochondria] + NADH [mitochondria] + PPi [mitochondria] + propanoyl-CoA [mitochondria]. (No7), encoded by ACOT2.
- 4.9017e-08 prot_P30084 [extracellular] + pmet_HMR_6432 [mitochondria] => 11-carboxy-alpha-tocotrienol [mitochondria] + AMP [mitochondria] + H2O2 [mitochondria] + NADH [mitochondria] + PPi [mitochondria] + propanoyl-CoA [mitochondria]. (No8), encoded by ECHS1.
- 4.6296e-05 prot_Q6PCB7 [extracellular] + pmet_HMR_6432 [mitochondria] => 11-carboxy-alpha-tocotrienol [mitochondria] + AMP [mitochondria] + H2O2 [mitochondria] + NADH [mitochondria] + PPi [mitochondria] + propanoyl-CoA [mitochondria]. (No9), encoded by SLC27A1.
- 1.4172e-06 prot_P51659 [extracellular] + pmet_HMR_6432 [mitochondria] => 11-carboxy-alpha-tocotrienol [mitochondria] + AMP [mitochondria] + H2O2 [mitochondria] + NADH [mitochondria] + PPi [mitochondria] + propanoyl-CoA [mitochondria]. (No10), encoded by HSD17B4.
- 1.8769e-05 prot_P55084 [extracellular] + pmet_HMR_6432 [mitochondria] => 11-carboxy-alpha-tocotrienol [mitochondria] + AMP [mitochondria] + H2O2 [mitochondria] + NADH [mitochondria] + PPi [mitochondria] + propanoyl-CoA [mitochondria]. (No11), encoded by HADHB.
- 1.5288e-07 prot_Q16836 [extracellular] + pmet_HMR_6432 [mitochondria] => 11-carboxy-alpha-tocotrienol [mitochondria] + AMP [mitochondria] + H2O2 [mitochondria] + NADH [mitochondria] + PPi [mitochondria] + propanoyl-CoA [mitochondria]. (No12), encoded by HADH.
- 0.0095785 prot_O14975 [extracellular] + pmet_HMR_6432 [mitochondria] => 11-carboxy-alpha-tocotrienol [mitochondria] + AMP [mitochondria] + H2O2 [mitochondria] + NADH [mitochondria] + PPi [mitochondria] + propanoyl-CoA [mitochondria]. (No13), encoded by SLC27A2.
- 4.6296e-05 prot_Q5K4L6 [extracellular] + pmet_HMR_6432 [mitochondria] => 11-carboxy-alpha-tocotrienol [mitochondria] + AMP [mitochondria] + H2O2 [mitochondria] + NADH [mitochondria] + PPi [mitochondria] + propanoyl-CoA [mitochondria]. (No14), encoded by SLC27A3.
- 4.6296e-05 prot_Q4L235 [extracellular] + pmet_HMR_6432 [mitochondria] => 11-carboxy-alpha-tocotrienol [mitochondria] + AMP [mitochondria] + H2O2 [mitochondria] + NADH [mitochondria] + PPi [mitochondria] + propanoyl-CoA [mitochondria]. (No15), encoded by AASDH.
- 12.8601 prot_Q15067 [extracellular] + pmet_HMR_6432 [mitochondria] => 11-carboxy-alpha-tocotrienol [mitochondria] + AMP [mitochondria] + H2O2 [mitochondria] + NADH [mitochondria] + PPi [mitochondria] + propanoyl-CoA [mitochondria]. (No16), encoded by ACOX1.
- 4.6296e-05 prot_Q96CM8 [extracellular] + pmet_HMR_6432 [mitochondria] => 11-carboxy-alpha-tocotrienol [mitochondria] + AMP [mitochondria] + H2O2 [mitochondria] + NADH [mitochondria] + PPi [mitochondria] + propanoyl-CoA [mitochondria]. (No17), encoded by ACSF2.
- 4.6296e-05 prot_Q6P1M0 [extracellular] + pmet_HMR_6432 [mitochondria] => 11-carboxy-alpha-tocotrienol [mitochondria] + AMP [mitochondria] + H2O2 [mitochondria] + NADH [mitochondria] + PPi [mitochondria] + propanoyl-CoA [mitochondria]. (No18), encoded by SLC27A4.
- 1.8769e-05 prot_P42765 [extracellular] + pmet_HMR_6432 [mitochondria] => 11-carboxy-alpha-tocotrienol [mitochondria] + AMP [mitochondria] + H2O2 [mitochondria] + NADH [mitochondria] + PPi [mitochondria] + propanoyl-CoA [mitochondria]. (No19), encoded by ACAA2.
- 4.6296e-05 prot_Q4G176 [extracellular] + pmet_HMR_6432 [mitochondria] => 11-carboxy-alpha-tocotrienol [mitochondria] + AMP [mitochondria] + H2O2 [mitochondria] + NADH [mitochondria] + PPi [mitochondria] + propanoyl-CoA [mitochondria]. (No20), encoded by ACSF3.
- 8.4175e-07 prot_Q8N9L9 [extracellular] + pmet_HMR_6432 [mitochondria] => 11-carboxy-alpha-tocotrienol [mitochondria] + AMP [mitochondria] + H2O2 [mitochondria] + NADH [mitochondria] + PPi [mitochondria] + propanoyl-CoA [mitochondria]. (No21), encoded by ACOT4.
- 8.4175e-07 prot_Q86TX2 [extracellular] + pmet_HMR_6432 [mitochondria] => 11-carboxy-alpha-tocotrienol [mitochondria] + AMP [mitochondria] + H2O2 [mitochondria] + NADH [mitochondria] + PPi [mitochondria] + propanoyl-CoA [mitochondria]. (No22), encoded by ACOT1.
- 4.5612e-06 prot_Q9UHK6 [extracellular] + pmet_HMR_6432 [mitochondria] => 11-carboxy-alpha-tocotrienol [mitochondria] + AMP [mitochondria] + H2O2 [mitochondria] + NADH [mitochondria] + PPi [mitochondria] + propanoyl-CoA [mitochondria]. (No23), encoded by AMACR.
- gamma-tocotrienol [cytosol] + H+ [cytosol] + NADPH [cytosol] + O2 [cytosol] + 0.0006065 prot_Q9HBI6 [extracellular] => 13-hydroxy-gamma-tocotrienol [cytosol] + H2O [cytosol] + NADP+ [cytosol]. (No1), encoded by CYP4F11.
- 13-hydroxy-gamma-tocotrienol [cytosol] + NADPH [cytosol] + O2 [cytosol] + 0.0006065 prot_Q9HBI6 [extracellular] => 13-carboxy-gamma-tocotrienol [cytosol] + H+ [cytosol] + H2O [cytosol] + NADP+ [cytosol]. (No1), encoded by CYP4F11.
- gamma-tocotrienol [endoplasmic reticulum] + H+ [endoplasmic reticulum] + NADPH [endoplasmic reticulum] + O2 [endoplasmic reticulum] + 0.0006065 prot_Q9HBI6 [extracellular] => 13-hydroxy-gamma-tocotrienol [endoplasmic reticulum] + H2O [endoplasmic reticulum] + NADP+ [endoplasmic reticulum]. (No1), encoded by CYP4F11.
- 13-hydroxy-gamma-tocotrienol [endoplasmic reticulum] + NADPH [endoplasmic reticulum] + O2 [endoplasmic reticulum] + 0.0006065 prot_Q9HBI6 [extracellular] => 13-carboxy-gamma-tocotrienol [endoplasmic reticulum] + H+ [endoplasmic reticulum] + H2O [endoplasmic reticulum] + NADP+ [endoplasmic reticulum]. (No1), encoded by CYP4F11.
- gamma-tocopherol [cytosol] + H+ [cytosol] + NADPH [cytosol] + O2 [cytosol] + 0.0006065 prot_Q9HBI6 [extracellular] => 13-hydroxy-gamma-tocopherol [cytosol] + H2O [cytosol] + NADP+ [cytosol]. (No1), encoded by CYP4F11.
- 13-hydroxy-gamma-tocopherol [cytosol] + NADPH [cytosol] + O2 [cytosol] + 0.0006065 prot_Q9HBI6 [extracellular] => 13-carboxy-gamma-tocopherol [cytosol] + H+ [cytosol] + H2O [cytosol] + NADP+ [cytosol]. (No1), encoded by CYP4F11.
- gamma-tocopherol [endoplasmic reticulum] + H+ [endoplasmic reticulum] + NADPH [endoplasmic reticulum] + O2 [endoplasmic reticulum] + 0.0006065 prot_Q9HBI6 [extracellular] => 13-hydroxy-gamma-tocopherol [endoplasmic reticulum] + H2O [endoplasmic reticulum] + NADP+ [endoplasmic reticulum]. (No1), encoded by CYP4F11.
- 13-hydroxy-gamma-tocopherol [endoplasmic reticulum] + NADPH [endoplasmic reticulum] + O2 [endoplasmic reticulum] + 0.0006065 prot_Q9HBI6 [extracellular] => 13-carboxy-gamma-tocopherol [endoplasmic reticulum] + H+ [endoplasmic reticulum] + H2O [endoplasmic reticulum] + NADP+ [endoplasmic reticulum]. (No1), encoded by CYP4F11.
- alpha-tocopherol [cytosol] + H+ [cytosol] + NADPH [cytosol] + O2 [cytosol] + 0.0006065 prot_Q9HBI6 [extracellular] => 13-hydroxy-alpha-tocopherol [cytosol] + H2O [cytosol] + NADP+ [cytosol]. (No1), encoded by CYP4F11.
- 13-hydroxy-alpha-tocopherol [cytosol] + NADPH [cytosol] + O2 [cytosol] + 0.0006065 prot_Q9HBI6 [extracellular] => 13-carboxy-alpha-tocopherol [cytosol] + H+ [cytosol] + H2O [cytosol] + NADP+ [cytosol]. (No1), encoded by CYP4F11.
- alpha-tocopherol [endoplasmic reticulum] + H+ [endoplasmic reticulum] + NADPH [endoplasmic reticulum] + O2 [endoplasmic reticulum] + 0.0006065 prot_Q9HBI6 [extracellular] => 13-hydroxy-alpha-tocopherol [endoplasmic reticulum] + H2O [endoplasmic reticulum] + NADP+ [endoplasmic reticulum]. (No1), encoded by CYP4F11.
- 13-hydroxy-alpha-tocopherol [endoplasmic reticulum] + NADPH [endoplasmic reticulum] + O2 [endoplasmic reticulum] + 0.0006065 prot_Q9HBI6 [extracellular] => 13-carboxy-alpha-tocopherol [endoplasmic reticulum] + H+ [endoplasmic reticulum] + H2O [endoplasmic reticulum] + NADP+ [endoplasmic reticulum]. (No1), encoded by CYP4F11.
- gamma-carboxyethyl-hydroxychroman + UDP-glucuronate => pmet_HMR_6490 in the cytosol. (arm), encoded by UGT1A6 or UGT1A1 or ENSG00000242366.
- 1.9399e-07 prot_P19224 [extracellular] + pmet_HMR_6490 [cytosol] => gamma-CEHC-glucuronide [cytosol] + UDP [cytosol]. (No1), encoded by UGT1A6.
- gamma-CEHC-glucuronide [cytosol] + H2O [cytosol] + 1.0064e-06 prot_P08236 [extracellular] => gamma-carboxyethyl-hydroxychroman [cytosol] + glucuronate [cytosol] + H+ [cytosol]. (No1), encoded by GUSB.
- gamma-carboxyethyl-hydroxychroman [cytosol] + glucuronate [cytosol] + H+ [cytosol] + 1.0064e-06 prot_P08236 [extracellular] => gamma-CEHC-glucuronide [cytosol] + H2O [cytosol]. (reversible) (No1), encoded by GUSB.
- 1.9399e-07 prot_P22309 [extracellular] + pmet_HMR_6490 [cytosol] => gamma-CEHC-glucuronide [cytosol] + UDP [cytosol]. (No2), encoded by UGT1A1.
- 1.9399e-07 prot_Q9HAW9 [extracellular] + pmet_HMR_6490 [cytosol] => gamma-CEHC-glucuronide [cytosol] + UDP [cytosol]. (No3), encoded by ENSG00000242366.
- 3-carboxy-alpha-chromanol + UDP-glucuronate => pmet_HMR_6495 in the cytosol. (arm), encoded by UGT1A6 or UGT1A1 or ENSG00000242366.
- 1.9399e-07 prot_P19224 [extracellular] + pmet_HMR_6495 [cytosol] => alpha-CEHC-glucuronide [cytosol] + UDP [cytosol]. (No1), encoded by UGT1A6.
- alpha-CEHC-glucuronide [cytosol] + H2O [cytosol] + 1.0064e-06 prot_P08236 [extracellular] => 3-carboxy-alpha-chromanol [cytosol] + glucuronate [cytosol] + H+ [cytosol]. (No1), encoded by GUSB.
- 1.9399e-07 prot_P22309 [extracellular] + pmet_HMR_6495 [cytosol] => alpha-CEHC-glucuronide [cytosol] + UDP [cytosol]. (No2), encoded by UGT1A1.
- 1.9399e-07 prot_Q9HAW9 [extracellular] + pmet_HMR_6495 [cytosol] => alpha-CEHC-glucuronide [cytosol] + UDP [cytosol]. (No3), encoded by ENSG00000242366.